One subsystem of EMBL GEMs Porphyromonas gingivalis ATCC 33277, a genome-scale metabolic model of Porphyromonas gingivalis ATCC 33277: 11 reactions and 4 genes.
The model file names no subsystems; reactions are grouped by the subsystem or pathway that their identifiers have in BiGG, VMH, KEGG or MetaCyc, so a group may be only a fragment of its pathway.

- H2O + Two linked disacharide pentapeptide and tripeptide murein units (uncrosslinked, middle of chain) => D-Alanine + Two linked disacharide tetrapeptide and tripeptide murein units (uncrosslinked, middle of chain) in the periplasm. Murein D,D-carboxypeptidase (murein5p3p) (periplasm) (EC 3.4.16.4), encoded by WP_021679755.1.
- 2 Undecaprenyl-diphospho-N-acetylmuramoyl-(N-acetylglucosamine)-L-ala-D-glu-meso-2,6-diaminopimeloyl-D-ala-D-ala [cytosol] => 2 H+ [cytosol] + 2 Undecaprenyl diphosphate [cytosol] + Two linked disacharide pentapeptide murein units (uncrosslinked, middle of chain) [periplasm]. Murein polymerizing transglycosylase, encoded by PGN_RS02965 or PGN_RS03905.
- Two linked disacharide pentapeptide murein units (uncrosslinked, middle of chain) => D-Alanine + Two disacharide linked murein units, pentapeptide crosslinked tetrapeptide (A2pm->D-ala) (middle of chain) in the periplasm. Murein crosslinking transpeptidase 1A:(A2pm->D-ala) (periplasm), encoded by PGN_RS03905 or mrdA.
- H2O + Two disacharide linked murein units, pentapeptide crosslinked tetrapeptide (A2pm->D-ala) (middle of chain) => D-Alanine + Two disacharide linked murein units, tetrapeptide corsslinked tetrapeptide (A2pm->D-ala) (middle of chain) in the periplasm. Murein D,D-carboxypeptidase (murein5px4p) (periplasm) (EC 3.4.16.4), encoded by WP_021679755.1.
- Two linked disacharide pentapeptide murein units (uncrosslinked, middle of chain) => D-Alanyl-D-alanine + Two disacharide linked murein units, pentapeptide corsslinked tripeptide (A2pm->A2pm) (middle of chain) in the periplasm. Murein crosslinking transpeptidase 1B:(A2pm->A2pm) (periplasm), encoded by PGN_RS03905 or mrdA.
- H2O + Two disacharide linked murein units, pentapeptide corsslinked tripeptide (A2pm->A2pm) (middle of chain) => D-Alanyl-D-alanine + Two disacharide linked murein units, tripeptide crosslinked tripeptide (A2pm->A2pm) (middle of chain) in the periplasm. Murein L,D-carboxypeptidase (murein5px3p) (periplasm) (EC 3.4.17.13), no gene assigned.
- H2O + Two linked disacharide pentapeptide murein units (uncrosslinked, middle of chain) => D-Alanine + Two linked disacharide pentapeptide and tetrapeptide murein units (uncrosslinked, middle of chain) in the periplasm. Murein D,D-carboxypeptidase (murein5p5p) (periplasm) (EC 3.4.16.4), encoded by WP_021679755.1.
- H2O + Two linked disacharide pentapeptide and tetrapeptide murein units (uncrosslinked, middle of chain) => D-Alanine + Two linked disacharide tetrapeptide murein units (uncrosslinked, middle of chain) in the periplasm. Murein D,D-carboxypeptidase (murein5p4p) (periplasm) (EC 3.4.16.4), encoded by WP_021679755.1.
- Undecaprenyl-diphospho-N-acetylmuramoyl-(N-acetylglucosamine)-L-ala-D-glu-meso-2,6-diaminopimeloyl-D-ala-D-ala [cytosol] + Two linked disacharide pentapeptide murein units (uncrosslinked, middle of chain) [periplasm] => H+ [cytosol] + Undecaprenyl diphosphate [cytosol] + Three linked disacharide pentapeptide murein units (uncrosslinked, middle of chain) [periplasm]. Murein polymerizing transglycosylase 2 (three linked units), encoded by PGN_RS03905.
- Three linked disacharide pentapeptide murein units (uncrosslinked, middle of chain) => 2 D-Alanine + Three disacharide linked murein units (pentapeptide crosslinked tetrapeptide (A2pm->D-ala) tetrapeptide corsslinked tetrapeptide (A2pm->D-ala)) (middle of chain) in the periplasm. Murein crosslinking transpeptidase 1A:(A2pm->D-ala) (periplasm), encoded by PGN_RS03905 or mrdA.
- H2O + Three disacharide linked murein units (pentapeptide crosslinked tetrapeptide (A2pm->D-ala) tetrapeptide corsslinked tetrapeptide (A2pm->D-ala)) (middle of chain) => D-Alanine + Three disacharide linked murein units (tetrapeptide crosslinked tetrapeptide (A2pm->D-ala) & tetrapeptide corsslinked tetrapeptide (A2pm->D-ala)) (middle of chain) in the periplasm. Murein D,D-carboxypeptidase (murein5px4px4p) (periplasm) (EC 3.4.16.4), encoded by WP_021679755.1.

Genes: PGN_RS03905, mrdA, WP_021679755.1, PGN_RS02965

Subsystem: Murein Biosynthesis